Reactions with no subsystem in an organism or community that the file does not name (part 28 of 106)
Subsystem of modelKMX_SOD (edkerk/pcSecYeastSpecies), a genome-scale metabolic model of an organism or community that the file does not name. It holds 17127 reactions and 738 genes.

5877. KLMA 40445 M9 ERAD2B
   KLMA_40445_M9_misf -> KLMA_40445_M9_misf_G1  (endoplasmic reticulum)

5878. KLMA 40445 M9 GPImisfoldII
   KLMA_40445_M9_misf_G3 -> KLMA_40445_M9_misf_G4  (endoplasmic reticulum)

5879. KLMA 40445 M9 sec Cue1p Ubc6p Ubc7p Hrd1p Hrd3p Der1p complex
   KLMA_40445_M9_misf_G4 -> KLMA_40445_M9_misf_G5  (endoplasmic reticulum)

5880. KLMA 40445 M9 ERADM2 sec Cue1p Ubc6p Ubc7p Doa10p complex
   KLMA_40445_M9_misf_G4 -> KLMA_40445_M9_misf_G5  (endoplasmic reticulum)

5881. KLMA_40445_degradation_misfolding_c
   KLMA 40445 misfolding -> KLMA 40445 subunit  (cytoplasm)

5882. r_KLMA_40445_subunit_degradation
   1367 ATP + 1367 H2O + KLMA 40445 subunit -> 1367 H+ + 1367 ADP + 1367 phosphate + 70 L-glycine + 98 L-serine + 60 L-glutamate + 26 L-glutamine + 42 L-aspartate + 91 L-alanine + 42 L-asparagine + 36 L-arginine + 60 L-threonine + 14 L-cysteine + 8 L-tryptophan + 26 L-methionine + 106 L-leucine + 96 L-valine + 66 L-isoleucine + 69 L-lysine + 40 L-proline + 25 L-histidine + 40 L-phenylalanine + 38 L-tyrosine  (cytoplasm)

5883. KLMA 40445 M9 cycle accumulation
   KLMA_40445_M9_misf -> KLMA_40445_M9_misf2  (endoplasmic reticulum)

5884. KLMA 40445 M8 GLNG Golgi N linked glycosylation I sec Och1p complex
   6 GDP-alpha-D-mannose[Golgi] + KLMA 40445 M8[Golgi] -> 6 GDP[Golgi] + KLMA 40445 M8 GNG G1[Golgi]  (Golgi)

5885. KLMA 40445 M8 GLNG Golgi N linked glycosylation II sec MPOLI complex
   6 GDP-alpha-D-mannose[Golgi] + KLMA 40445 M8 GNG G1[Golgi] -> 6 GDP[Golgi] + KLMA 40445 M8 GNG G2[Golgi]  (Golgi)

5886. KLMA 40445 M8 GLNG Golgi N linked glycosylation III sec MPoLII complex
   46.8 GDP-alpha-D-mannose[Golgi] + KLMA 40445 M8 GNG G2[Golgi] -> 46.8 GDP[Golgi] + KLMA 40445 M8 GNG G3[Golgi]  (Golgi)

5887. KLMA 40445 M8 GLNG Golgi N linked glycosylation II sec Mnn1p Mnn2p Mnn5p complex
   6 GDP-alpha-D-mannose[Golgi] + KLMA 40445 M8 GNG G3[Golgi] -> 6 GDP[Golgi] + KLMA 40445 M8 GNG G4[Golgi]  (Golgi)

5888. KLMA_40445_M8_GNG_G4 Mature
   KLMA 40445 M8 GNG G4[Golgi] -> KLMA 40445 M8 GNG G4 mature[Golgi]  (Golgi)

5889. KLMA_40459_ERAD2B
   KLMA_40459_misf -> KLMA_40459_misf_G1  (endoplasmic reticulum)

5890. KLMA_40459_ER no real function3
   KLMA_40459_misf_G1 -> KLMA_40459_misf_G2  (endoplasmic reticulum)

5891. KLMA_40459_ER no real function4
   KLMA_40459_misf_G2 -> KLMA_40459_misf_G3  (endoplasmic reticulum)

5892. KLMA 40459 GPImisfoldII
   KLMA_40459_misf_G3 -> KLMA_40459_misf_G4  (endoplasmic reticulum)

5893. KLMA 40459 sec Cue1p Ubc6p Ubc7p Hrd1p Hrd3p Der1p complex
   KLMA_40459_misf_G4 -> KLMA_40459_misf_G5  (endoplasmic reticulum)

5894. KLMA_40459_ERADM2_sec_Cue1p_Ubc6p_Ubc7p_Doa10p_complex
   KLMA_40459_misf_G4 -> KLMA_40459_misf_G5  (endoplasmic reticulum)

5895. KLMA 40459 ERAD sec Dsk2p Rad23p Uba1p complex
   KLMA 40459 misf G6 -> KLMA 40459 misfolding  (cytoplasm)

5896. KLMA_40459_degradation_misfolding_c
   KLMA 40459 misfolding -> KLMA 40459 subunit  (cytoplasm)

5897. r_KLMA_40459_subunit_degradation
   244 ATP + 244 H2O + KLMA 40459 subunit -> 244 H+ + 244 ADP + 244 phosphate + 8 L-glycine + 12 L-serine + 14 L-glutamate + 7 L-glutamine + 7 L-aspartate + 8 L-alanine + 2 L-asparagine + 6 L-arginine + 16 L-threonine + L-cysteine + 2 L-tryptophan + 7 L-methionine + 34 L-leucine + 13 L-valine + 12 L-isoleucine + 17 L-lysine + 8 L-proline + 2 L-histidine + 7 L-phenylalanine + 6 L-tyrosine  (cytoplasm)

5898. KLMA_40459_cycle_accumulation
   KLMA_40459_misf -> KLMA_40459_misf2  (endoplasmic reticulum)

5899. KLMA_40459 Mature
   KLMA_40459[Golgi] -> KLMA 40459 mature[Golgi]  (Golgi)

5900. KLMA_40467_ERAD2B
   KLMA_40467_misf -> KLMA_40467_misf_G1  (endoplasmic reticulum)

5901. KLMA_40467_ER no real function3
   KLMA_40467_misf_G1 -> KLMA_40467_misf_G2  (endoplasmic reticulum)

5902. KLMA_40467_ER no real function4
   KLMA_40467_misf_G2 -> KLMA_40467_misf_G3  (endoplasmic reticulum)

5903. KLMA 40467 GPImisfoldII
   KLMA_40467_misf_G3 -> KLMA_40467_misf_G4  (endoplasmic reticulum)

5904. KLMA_40467_Survaliancecplx formation of misfoled protein_Yos9p_Hrd3p_Hrd1p_Usa1p_Der1p
   KLMA_40467_misf_G4 -> KLMA_40467_misf_G5  (endoplasmic reticulum)

5905. KLMA 40467 ERAD sec Dsk2p Rad23p Uba1p complex
   KLMA 40467 misf G6 -> KLMA 40467 misfolding  (cytoplasm)

5906. KLMA_40467_degradation_misfolding_c
   KLMA 40467 misfolding -> KLMA 40467 subunit  (cytoplasm)

5907. r_KLMA_40467_subunit_degradation
   92 ATP + 92 H2O + KLMA 40467 subunit -> 92 H+ + 92 ADP + 92 phosphate + 6 L-glycine + 4 L-serine + 3 L-glutamate + 2 L-glutamine + L-aspartate + 10 L-alanine + 2 L-asparagine + 4 L-arginine + 7 L-threonine + 3 L-tryptophan + 3 L-methionine + 3 L-leucine + 9 L-isoleucine + 5 L-lysine + L-proline + 2 L-histidine + 2 L-phenylalanine + 5 L-tyrosine  (cytoplasm)

5908. KLMA_40467_cycle_accumulation
   KLMA_40467_misf -> KLMA_40467_misf2  (endoplasmic reticulum)

5909. KLMA_40467 Mature
   KLMA_40467[Golgi] -> KLMA 40467 mature[Golgi]  (Golgi)

5910. KLMA_40468_ERAD2B
   KLMA_40468_misf -> KLMA_40468_misf_G1  (endoplasmic reticulum)

5911. KLMA_40468_ER no real function3
   KLMA_40468_misf_G1 -> KLMA_40468_misf_G2  (endoplasmic reticulum)

5912. KLMA_40468_ER no real function4
   KLMA_40468_misf_G2 -> KLMA_40468_misf_G3  (endoplasmic reticulum)

5913. KLMA 40468 GPImisfoldII
   KLMA_40468_misf_G3 -> KLMA_40468_misf_G4  (endoplasmic reticulum)

5914. KLMA_40468_Survaliancecplx formation of misfoled protein_Yos9p_Hrd3p_Hrd1p_Usa1p_Der1p
   KLMA_40468_misf_G4 -> KLMA_40468_misf_G5  (endoplasmic reticulum)

5915. KLMA 40468 ERAD sec Dsk2p Rad23p Uba1p complex
   KLMA 40468 misf G6 -> KLMA 40468 misfolding  (cytoplasm)

5916. KLMA_40468_degradation_misfolding_c
   KLMA 40468 misfolding -> KLMA 40468 subunit  (cytoplasm)

5917. r_KLMA_40468_subunit_degradation
   66 ATP + 66 H2O + KLMA 40468 subunit -> 66 H+ + 66 ADP + 66 phosphate + 4 L-glycine + 3 L-serine + L-glutamate + 2 L-glutamine + 4 L-alanine + 2 L-asparagine + L-arginine + L-cysteine + L-methionine + 2 L-leucine + 5 L-valine + 4 L-isoleucine + 4 L-lysine + 3 L-proline + 3 L-histidine + 9 L-phenylalanine + 3 L-tyrosine  (cytoplasm)

5918. KLMA_40468_cycle_accumulation
   KLMA_40468_misf -> KLMA_40468_misf2  (endoplasmic reticulum)

5919. KLMA_40468 Mature
   KLMA_40468[Golgi] -> KLMA 40468 mature[Golgi]  (Golgi)

5920. KLMA_40470 folding into m
   KLMA 40470 peptide -> KLMA 40470 folding  (mitochondrion)

5921. KLMA_40470 Misfolding
   KLMA 40470 folding -> KLMA 40470 misfolding  (mitochondrion)

5922. KLMA_40470 Misfolding
   KLMA 40470 misfolding -> KLMA 40470 subunit  (mitochondrion)

5923. KLMA 40471 GPI G6 M9 ERAD2B
   KLMA_40471_GPI_G6_M9_misf -> KLMA_40471_GPI_G6_M9_misf_G1  (endoplasmic reticulum)

5924. KLMA 40471 GPI G6 M9 sec Cue1p Ubc6p Ubc7p Hrd1p Hrd3p Der1p complex
   KLMA_40471_GPI_G6_M9_misf_G4 -> KLMA_40471_GPI_G6_M9_misf_G5  (endoplasmic reticulum)

5925. KLMA 40471 GPI G6 M9 ERADM2 sec Cue1p Ubc6p Ubc7p Doa10p complex
   KLMA_40471_GPI_G6_M9_misf_G4 -> KLMA_40471_GPI_G6_M9_misf_G5  (endoplasmic reticulum)

5926. KLMA_40471_degradation_misfolding_c
   KLMA 40471 misfolding -> KLMA 40471 subunit  (cytoplasm)

5927. r_KLMA_40471_subunit_degradation
   317 ATP + 317 H2O + KLMA 40471 subunit -> 317 H+ + 317 ADP + 317 phosphate + 19 L-glycine + 15 L-serine + 12 L-glutamate + 11 L-glutamine + 14 L-aspartate + 14 L-alanine + 8 L-asparagine + 10 L-arginine + 9 L-threonine + L-cysteine + 2 L-tryptophan + 4 L-methionine + 34 L-leucine + 15 L-valine + 14 L-isoleucine + 19 L-lysine + 13 L-proline + 5 L-histidine + 15 L-phenylalanine + 11 L-tyrosine  (cytoplasm)

5928. KLMA 40471 GPI G6 M9 cycle accumulation
   KLMA_40471_GPI_G6_M9_misf -> KLMA_40471_GPI_G6_M9_misf2  (endoplasmic reticulum)

5929. KLMA 40471 GPI G6 M8 GLNG Golgi N linked glycosylation I sec Och1p complex
   GDP-alpha-D-mannose[Golgi] + KLMA 40471 GPI G6 M8[Golgi] -> GDP[Golgi] + KLMA 40471 GPI G6 M8 GNG G1[Golgi]  (Golgi)

5930. KLMA 40471 GPI G6 M8 GLNG Golgi N linked glycosylation II sec MPOLI complex
   GDP-alpha-D-mannose[Golgi] + KLMA 40471 GPI G6 M8 GNG G1[Golgi] -> GDP[Golgi] + KLMA 40471 GPI G6 M8 GNG G2[Golgi]  (Golgi)

5931. KLMA 40471 GPI G6 M8 GLNG Golgi N linked glycosylation III sec MPoLII complex
   7.8 GDP-alpha-D-mannose[Golgi] + KLMA 40471 GPI G6 M8 GNG G2[Golgi] -> 7.8 GDP[Golgi] + KLMA 40471 GPI G6 M8 GNG G3[Golgi]  (Golgi)

5932. KLMA 40471 GPI G6 M8 GLNG Golgi N linked glycosylation II sec Mnn1p Mnn2p Mnn5p complex
   GDP-alpha-D-mannose[Golgi] + KLMA 40471 GPI G6 M8 GNG G3[Golgi] -> GDP[Golgi] + KLMA 40471 GPI G6 M8 GNG G4[Golgi]  (Golgi)

5933. KLMA_40471_GPI_G6_M8_GNG_G4 Mature
   KLMA 40471 GPI G6 M8 GNG G4[Golgi] -> KLMA 40471 GPI G6 M8 GNG G4 mature[Golgi]  (Golgi)

5934. KLMA_40471_GPI_G6_M8_GNG_G4_mature_GLER3_final demand
   KLMA_40471_mature -> KLMA_40471_folding  (endoplasmic reticulum)

5935. KLMA 40486 OG M1 M9 ERAD2B
   KLMA_40486_OG_M1_M9_misf -> KLMA_40486_OG_M1_M9_misf_G1  (endoplasmic reticulum)

5936. KLMA 40486 OG M1 M9 GPImisfoldII
   KLMA_40486_OG_M1_M9_misf_G3 -> KLMA_40486_OG_M1_M9_misf_G4  (endoplasmic reticulum)

5937. KLMA 40486 OG M1 M9 sec Cue1p Ubc6p Ubc7p Hrd1p Hrd3p Der1p complex
   KLMA_40486_OG_M1_M9_misf_G4 -> KLMA_40486_OG_M1_M9_misf_G5  (endoplasmic reticulum)

5938. KLMA 40486 OG M1 M9 ERADM2 sec Cue1p Ubc6p Ubc7p Doa10p complex
   KLMA_40486_OG_M1_M9_misf_G4 -> KLMA_40486_OG_M1_M9_misf_G5  (endoplasmic reticulum)

5939. KLMA_40486_degradation_misfolding_c
   KLMA 40486 misfolding -> KLMA 40486 subunit  (cytoplasm)

5940. r_KLMA_40486_subunit_degradation
   971 ATP + 971 H2O + KLMA 40486 subunit -> 971 H+ + 971 ADP + 971 phosphate + 33 L-glycine + 43 L-serine + 41 L-glutamate + 24 L-glutamine + 39 L-aspartate + 58 L-alanine + 29 L-asparagine + 33 L-arginine + 45 L-threonine + 4 L-cysteine + 19 L-tryptophan + 16 L-methionine + 73 L-leucine + 58 L-valine + 42 L-isoleucine + 37 L-lysine + 35 L-proline + 21 L-histidine + 53 L-phenylalanine + 45 L-tyrosine  (cytoplasm)

5941. KLMA 40486 OG M1 M9 cycle accumulation
   KLMA_40486_OG_M1_M9_misf -> KLMA_40486_OG_M1_M9_misf2  (endoplasmic reticulum)

5942. KLMA 40486 OG M1 M8 GLNG Golgi N linked glycosylation I sec Och1p complex
   GDP-alpha-D-mannose[Golgi] + KLMA 40486 OG M1 M8[Golgi] -> GDP[Golgi] + KLMA 40486 OG M1 M8 GNG G1[Golgi]  (Golgi)

5943. KLMA 40486 OG M1 M8 GLNG Golgi N linked glycosylation II sec MPOLI complex
   GDP-alpha-D-mannose[Golgi] + KLMA 40486 OG M1 M8 GNG G1[Golgi] -> GDP[Golgi] + KLMA 40486 OG M1 M8 GNG G2[Golgi]  (Golgi)

5944. KLMA 40486 OG M1 M8 GLNG Golgi N linked glycosylation III sec MPoLII complex
   7.8 GDP-alpha-D-mannose[Golgi] + KLMA 40486 OG M1 M8 GNG G2[Golgi] -> 7.8 GDP[Golgi] + KLMA 40486 OG M1 M8 GNG G3[Golgi]  (Golgi)

5945. KLMA 40486 OG M1 M8 GLNG Golgi N linked glycosylation II sec Mnn1p Mnn2p Mnn5p complex
   GDP-alpha-D-mannose[Golgi] + KLMA 40486 OG M1 M8 GNG G3[Golgi] -> GDP[Golgi] + KLMA 40486 OG M1 M8 GNG G4[Golgi]  (Golgi)

5946. KLMA 40486 OG M1 M8 GNG G4 GLOG Golgi O linked manosylation I sec Kre2p ktr1p ktr3p complex
   3 GDP-alpha-D-mannose[Golgi] + KLMA 40486 OG M1 M8 GNG G4[Golgi] -> 3 GDP[Golgi] + KLMA 40486 OG M1 M8 GNG G4 GOG G1[Golgi]  (Golgi)

5947. KLMA 40486 OG M1 M8 GNG G4 GLOG Golgi O linked manosylation II sec Mnn1p complex
   2 GDP-alpha-D-mannose[Golgi] + KLMA 40486 OG M1 M8 GNG G4 GOG G1[Golgi] -> 2 GDP[Golgi] + KLMA 40486 OG M1 M8 GNG G4 GOG G2[Golgi]  (Golgi)

5948. KLMA_40486_OG_M1_M8_GNG_G4_GOG_G2 Mature
   KLMA 40486 OG M1 M8 GNG G4 GOG G2[Golgi] -> KLMA 40486 OG M1 M8 GNG G4 GOG G2 mature[Golgi]  (Golgi)

5949. KLMA_40488 folding into m
   KLMA 40488 peptide -> KLMA 40488 folding  (mitochondrion)

5950. KLMA_40488 Misfolding
   KLMA 40488 folding -> KLMA 40488 misfolding  (mitochondrion)

5951. KLMA_40488 Misfolding
   KLMA 40488 misfolding -> KLMA 40488 subunit  (mitochondrion)

5952. KLMA 40491 OG M1 M9 ERAD2B
   KLMA_40491_OG_M1_M9_misf -> KLMA_40491_OG_M1_M9_misf_G1  (endoplasmic reticulum)

5953. KLMA 40491 OG M1 M9 GPImisfoldII
   KLMA_40491_OG_M1_M9_misf_G3 -> KLMA_40491_OG_M1_M9_misf_G4  (endoplasmic reticulum)

5954. KLMA_40491_OG_M1_M9_Survaliancecplx formation of misfoled protein_Yos9p_Hrd3p_Hrd1p_Usa1p_Der1p
   KLMA_40491_OG_M1_M9_misf_G4 -> KLMA_40491_OG_M1_M9_misf_G5  (endoplasmic reticulum)

5955. KLMA_40491_degradation_misfolding_c
   KLMA 40491 misfolding -> KLMA 40491 subunit  (cytoplasm)

5956. r_KLMA_40491_subunit_degradation
   440 ATP + 440 H2O + KLMA 40491 subunit -> 440 H+ + 440 ADP + 440 phosphate + 19 L-glycine + 40 L-serine + 20 L-glutamate + 11 L-glutamine + 18 L-aspartate + 29 L-alanine + 16 L-asparagine + 7 L-arginine + 17 L-threonine + 2 L-tryptophan + 3 L-methionine + 32 L-leucine + 28 L-valine + 25 L-isoleucine + 25 L-lysine + 18 L-proline + 3 L-histidine + 15 L-phenylalanine + 12 L-tyrosine  (cytoplasm)

5957. KLMA 40491 OG M1 M9 cycle accumulation
   KLMA_40491_OG_M1_M9_misf -> KLMA_40491_OG_M1_M9_misf2  (endoplasmic reticulum)

5958. KLMA 40491 OG M1 M8 GLNG Golgi N linked glycosylation I sec Och1p complex
   2 GDP-alpha-D-mannose[Golgi] + KLMA 40491 OG M1 M8[Golgi] -> 2 GDP[Golgi] + KLMA 40491 OG M1 M8 GNG G1[Golgi]  (Golgi)

5959. KLMA 40491 OG M1 M8 GLNG Golgi N linked glycosylation II sec MPOLI complex
   2 GDP-alpha-D-mannose[Golgi] + KLMA 40491 OG M1 M8 GNG G1[Golgi] -> 2 GDP[Golgi] + KLMA 40491 OG M1 M8 GNG G2[Golgi]  (Golgi)

5960. KLMA 40491 OG M1 M8 GLNG Golgi N linked glycosylation III sec MPoLII complex
   15.6 GDP-alpha-D-mannose[Golgi] + KLMA 40491 OG M1 M8 GNG G2[Golgi] -> 15.6 GDP[Golgi] + KLMA 40491 OG M1 M8 GNG G3[Golgi]  (Golgi)

5961. KLMA 40491 OG M1 M8 GLNG Golgi N linked glycosylation II sec Mnn1p Mnn2p Mnn5p complex
   2 GDP-alpha-D-mannose[Golgi] + KLMA 40491 OG M1 M8 GNG G3[Golgi] -> 2 GDP[Golgi] + KLMA 40491 OG M1 M8 GNG G4[Golgi]  (Golgi)

5962. KLMA 40491 OG M1 M8 GNG G4 GLOG Golgi O linked manosylation I sec Kre2p ktr1p ktr3p complex
   3 GDP-alpha-D-mannose[Golgi] + KLMA 40491 OG M1 M8 GNG G4[Golgi] -> 3 GDP[Golgi] + KLMA 40491 OG M1 M8 GNG G4 GOG G1[Golgi]  (Golgi)

5963. KLMA 40491 OG M1 M8 GNG G4 GLOG Golgi O linked manosylation II sec Mnn1p complex
   2 GDP-alpha-D-mannose[Golgi] + KLMA 40491 OG M1 M8 GNG G4 GOG G1[Golgi] -> 2 GDP[Golgi] + KLMA 40491 OG M1 M8 GNG G4 GOG G2[Golgi]  (Golgi)

5964. KLMA_40491_OG_M1_M8_GNG_G4_GOG_G2 Mature
   KLMA 40491 OG M1 M8 GNG G4 GOG G2[Golgi] -> KLMA 40491 OG M1 M8 GNG G4 GOG G2 mature[Golgi]  (Golgi)

5965. KLMA_40509_DSB_PDI_II_PDI1_ERV2_Ero1p_complex Formation of folding complex with Kar2ATP and disulfide bond formation
   PDI-ox + KLMA_40509_Kar2ATPcplx -> PDI + KLMA_40509_DSB  (endoplasmic reticulum)

5966. KLMA 40509 DSB OG M1 M9 GPImisfoldII
   KLMA_40509_DSB_OG_M1_M9_misf_G3 -> KLMA_40509_DSB_OG_M1_M9_misf_G4  (endoplasmic reticulum)

5967. KLMA_40509_DSB_OG_M1_M9_Survaliancecplx formation of misfoled protein_Yos9p_Hrd3p_Hrd1p_Usa1p_Der1p
   KLMA_40509_DSB_OG_M1_M9_misf_G4 -> KLMA_40509_DSB_OG_M1_M9_misf_G5  (endoplasmic reticulum)

5968. KLMA_40509_degradation_misfolding_c
   KLMA 40509 misfolding -> KLMA 40509 subunit  (cytoplasm)

5969. r_KLMA_40509_subunit_degradation
   685 ATP + 685 H2O + KLMA 40509 subunit -> 685 H+ + 685 ADP + 685 phosphate + 36 L-glycine + 47 L-serine + 37 L-glutamate + 14 L-glutamine + 35 L-aspartate + 22 L-alanine + 27 L-asparagine + 17 L-arginine + 37 L-threonine + 3 L-cysteine + 12 L-tryptophan + 16 L-methionine + 47 L-leucine + 28 L-valine + 26 L-isoleucine + 35 L-lysine + 19 L-proline + 12 L-histidine + 23 L-phenylalanine + 35 L-tyrosine  (cytoplasm)

5970. KLMA 40509 DSB OG M1 M8 GLNG Golgi N linked glycosylation I sec Och1p complex
   4 GDP-alpha-D-mannose[Golgi] + KLMA 40509 DSB OG M1 M8[Golgi] -> 4 GDP[Golgi] + KLMA 40509 DSB OG M1 M8 GNG G1[Golgi]  (Golgi)

5971. KLMA 40509 DSB OG M1 M8 GLNG Golgi N linked glycosylation II sec MPOLI complex
   4 GDP-alpha-D-mannose[Golgi] + KLMA 40509 DSB OG M1 M8 GNG G1[Golgi] -> 4 GDP[Golgi] + KLMA 40509 DSB OG M1 M8 GNG G2[Golgi]  (Golgi)

5972. KLMA 40509 DSB OG M1 M8 GLNG Golgi N linked glycosylation III sec MPoLII complex
   31.2 GDP-alpha-D-mannose[Golgi] + KLMA 40509 DSB OG M1 M8 GNG G2[Golgi] -> 31.2 GDP[Golgi] + KLMA 40509 DSB OG M1 M8 GNG G3[Golgi]  (Golgi)

5973. KLMA 40509 DSB OG M1 M8 GLNG Golgi N linked glycosylation II sec Mnn1p Mnn2p Mnn5p complex
   4 GDP-alpha-D-mannose[Golgi] + KLMA 40509 DSB OG M1 M8 GNG G3[Golgi] -> 4 GDP[Golgi] + KLMA 40509 DSB OG M1 M8 GNG G4[Golgi]  (Golgi)

5974. KLMA 40509 DSB OG M1 M8 GNG G4 GLOG Golgi O linked manosylation I sec Kre2p ktr1p ktr3p complex
   3 GDP-alpha-D-mannose[Golgi] + KLMA 40509 DSB OG M1 M8 GNG G4[Golgi] -> 3 GDP[Golgi] + KLMA 40509 DSB OG M1 M8 GNG G4 GOG G1[Golgi]  (Golgi)

5975. KLMA 40509 DSB OG M1 M8 GNG G4 GLOG Golgi O linked manosylation II sec Mnn1p complex
   2 GDP-alpha-D-mannose[Golgi] + KLMA 40509 DSB OG M1 M8 GNG G4 GOG G1[Golgi] -> 2 GDP[Golgi] + KLMA 40509 DSB OG M1 M8 GNG G4 GOG G2[Golgi]  (Golgi)

5976. KLMA_40509_DSB_OG_M1_M8_GNG_G4_GOG_G2 Mature
   KLMA 40509 DSB OG M1 M8 GNG G4 GOG G2[Golgi] -> KLMA 40509 DSB OG M1 M8 GNG G4 GOG G2 mature[Golgi]  (Golgi)

5977. KLMA_40509_DSB_OG_M1_M8_GNG_G4_GOG_G2_mature_GLER3_final demand
   KLMA_40509_mature -> KLMA_40509_folding  (endoplasmic reticulum)

5978. KLMA 40511 OG M1 ERAD2B
   KLMA_40511_OG_M1_misf -> KLMA_40511_OG_M1_misf_G1  (endoplasmic reticulum)

5979. KLMA_40511_OG_M1_ER no real function3
   KLMA_40511_OG_M1_misf_G1 -> KLMA_40511_OG_M1_misf_G2  (endoplasmic reticulum)

5980. KLMA_40511_OG_M1_ER no real function4
   KLMA_40511_OG_M1_misf_G2 -> KLMA_40511_OG_M1_misf_G3  (endoplasmic reticulum)

5981. KLMA 40511 OG M1 GPImisfoldII
   KLMA_40511_OG_M1_misf_G3 -> KLMA_40511_OG_M1_misf_G4  (endoplasmic reticulum)

5982. KLMA_40511_OG_M1_Survaliancecplx formation of misfoled protein_Yos9p_Hrd3p_Hrd1p_Usa1p_Der1p
   KLMA_40511_OG_M1_misf_G4 -> KLMA_40511_OG_M1_misf_G5  (endoplasmic reticulum)

5983. KLMA_40511_degradation_misfolding_c
   KLMA 40511 misfolding -> KLMA 40511 subunit  (cytoplasm)

5984. r_KLMA_40511_subunit_degradation
   48 ATP + 48 H2O + KLMA 40511 subunit -> 48 H+ + 48 ADP + 48 phosphate + L-glycine + 3 L-serine + 3 L-glutamate + 2 L-aspartate + 5 L-alanine + 3 L-asparagine + 3 L-arginine + 2 L-methionine + 3 L-leucine + L-valine + 3 L-isoleucine + 3 L-lysine + 3 L-proline + 2 L-phenylalanine + L-tyrosine  (cytoplasm)

5985. KLMA 40511 OG M1 cycle accumulation
   KLMA_40511_OG_M1_misf -> KLMA_40511_OG_M1_misf2  (endoplasmic reticulum)

5986. KLMA 40511 OG M1 GLOG Golgi O linked manosylation I sec Kre2p ktr1p ktr3p complex
   3 GDP-alpha-D-mannose[Golgi] + KLMA 40511 OG M1[Golgi] -> 3 GDP[Golgi] + KLMA 40511 OG M1 GOG G1[Golgi]  (Golgi)

5987. KLMA 40511 OG M1 GLOG Golgi O linked manosylation II sec Mnn1p complex
   2 GDP-alpha-D-mannose[Golgi] + KLMA 40511 OG M1 GOG G1[Golgi] -> 2 GDP[Golgi] + KLMA 40511 OG M1 GOG G2[Golgi]  (Golgi)

5988. KLMA_40511_OG_M1_GOG_G2 Mature
   KLMA 40511 OG M1 GOG G2[Golgi] -> KLMA 40511 OG M1 GOG G2 mature[Golgi]  (Golgi)

5989. KLMA 40528 OG M1 M9 ERAD2B
   KLMA_40528_OG_M1_M9_misf -> KLMA_40528_OG_M1_M9_misf_G1  (endoplasmic reticulum)

5990. KLMA 40528 OG M1 M9 GPImisfoldII
   KLMA_40528_OG_M1_M9_misf_G3 -> KLMA_40528_OG_M1_M9_misf_G4  (endoplasmic reticulum)

5991. KLMA_40528_OG_M1_M9_Survaliancecplx formation of misfoled protein_Yos9p_Hrd3p_Hrd1p_Usa1p_Der1p
   KLMA_40528_OG_M1_M9_misf_G4 -> KLMA_40528_OG_M1_M9_misf_G5  (endoplasmic reticulum)

5992. KLMA_40528_degradation_misfolding_c
   KLMA 40528 misfolding -> KLMA 40528 subunit  (cytoplasm)

5993. r_KLMA_40528_subunit_degradation
   635 ATP + 635 H2O + KLMA 40528 subunit -> 635 H+ + 635 ADP + 635 phosphate + 27 L-glycine + 34 L-serine + 31 L-glutamate + 12 L-glutamine + 30 L-aspartate + 29 L-alanine + 22 L-asparagine + 18 L-arginine + 27 L-threonine + 16 L-cysteine + 3 L-tryptophan + 16 L-methionine + 42 L-leucine + 37 L-valine + 28 L-isoleucine + 30 L-lysine + 21 L-proline + 18 L-histidine + 29 L-phenylalanine + 20 L-tyrosine  (cytoplasm)

5994. KLMA 40528 OG M1 M9 cycle accumulation
   KLMA_40528_OG_M1_M9_misf -> KLMA_40528_OG_M1_M9_misf2  (endoplasmic reticulum)

5995. KLMA 40528 OG M1 M8 GLNG Golgi N linked glycosylation I sec Och1p complex
   GDP-alpha-D-mannose[Golgi] + KLMA 40528 OG M1 M8[Golgi] -> GDP[Golgi] + KLMA 40528 OG M1 M8 GNG G1[Golgi]  (Golgi)

5996. KLMA 40528 OG M1 M8 GLNG Golgi N linked glycosylation II sec MPOLI complex
   GDP-alpha-D-mannose[Golgi] + KLMA 40528 OG M1 M8 GNG G1[Golgi] -> GDP[Golgi] + KLMA 40528 OG M1 M8 GNG G2[Golgi]  (Golgi)

5997. KLMA 40528 OG M1 M8 GLNG Golgi N linked glycosylation III sec MPoLII complex
   7.8 GDP-alpha-D-mannose[Golgi] + KLMA 40528 OG M1 M8 GNG G2[Golgi] -> 7.8 GDP[Golgi] + KLMA 40528 OG M1 M8 GNG G3[Golgi]  (Golgi)

5998. KLMA 40528 OG M1 M8 GLNG Golgi N linked glycosylation II sec Mnn1p Mnn2p Mnn5p complex
   GDP-alpha-D-mannose[Golgi] + KLMA 40528 OG M1 M8 GNG G3[Golgi] -> GDP[Golgi] + KLMA 40528 OG M1 M8 GNG G4[Golgi]  (Golgi)

5999. KLMA 40528 OG M1 M8 GNG G4 GLOG Golgi O linked manosylation I sec Kre2p ktr1p ktr3p complex
   3 GDP-alpha-D-mannose[Golgi] + KLMA 40528 OG M1 M8 GNG G4[Golgi] -> 3 GDP[Golgi] + KLMA 40528 OG M1 M8 GNG G4 GOG G1[Golgi]  (Golgi)

6000. KLMA 40528 OG M1 M8 GNG G4 GLOG Golgi O linked manosylation II sec Mnn1p complex
   2 GDP-alpha-D-mannose[Golgi] + KLMA 40528 OG M1 M8 GNG G4 GOG G1[Golgi] -> 2 GDP[Golgi] + KLMA 40528 OG M1 M8 GNG G4 GOG G2[Golgi]  (Golgi)

6001. KLMA_40528_OG_M1_M8_GNG_G4_GOG_G2 Mature
   KLMA 40528 OG M1 M8 GNG G4 GOG G2[Golgi] -> KLMA 40528 OG M1 M8 GNG G4 GOG G2 mature[Golgi]  (Golgi)

6002. KLMA_40537_ERAD2B
   KLMA_40537_misf -> KLMA_40537_misf_G1  (endoplasmic reticulum)

6003. KLMA_40537_ER no real function3
   KLMA_40537_misf_G1 -> KLMA_40537_misf_G2  (endoplasmic reticulum)

6004. KLMA_40537_ER no real function4
   KLMA_40537_misf_G2 -> KLMA_40537_misf_G3  (endoplasmic reticulum)

6005. KLMA 40537 GPImisfoldII
   KLMA_40537_misf_G3 -> KLMA_40537_misf_G4  (endoplasmic reticulum)

6006. KLMA_40537_Survaliancecplx formation of misfoled protein_Yos9p_Hrd3p_Hrd1p_Usa1p_Der1p
   KLMA_40537_misf_G4 -> KLMA_40537_misf_G5  (endoplasmic reticulum)

6007. KLMA 40537 ERAD sec Dsk2p Rad23p Uba1p complex
   KLMA 40537 misf G6 -> KLMA 40537 misfolding  (cytoplasm)

6008. KLMA_40537_degradation_misfolding_c
   KLMA 40537 misfolding -> KLMA 40537 subunit  (cytoplasm)

6009. r_KLMA_40537_subunit_degradation
   418 ATP + 418 H2O + KLMA 40537 subunit -> 418 H+ + 418 ADP + 418 phosphate + 14 L-glycine + 21 L-serine + 17 L-glutamate + 8 L-glutamine + 21 L-aspartate + 12 L-alanine + 16 L-asparagine + 13 L-arginine + 14 L-threonine + 3 L-cysteine + 7 L-tryptophan + 10 L-methionine + 40 L-leucine + 26 L-valine + 27 L-isoleucine + 26 L-lysine + 13 L-proline + 6 L-histidine + 13 L-phenylalanine + 16 L-tyrosine  (cytoplasm)

6010. KLMA_40537_cycle_accumulation
   KLMA_40537_misf -> KLMA_40537_misf2  (endoplasmic reticulum)

6011. KLMA_40537 Mature
   KLMA_40537[Golgi] -> KLMA 40537 mature[Golgi]  (Golgi)

6012. KLMA_40537_mature_GLER3_final demand
   KLMA_40537_mature -> KLMA_40537_folding  (endoplasmic reticulum)

6013. KLMA 40539 GPI G6 M9 ERAD2B
   KLMA_40539_GPI_G6_M9_misf -> KLMA_40539_GPI_G6_M9_misf_G1  (endoplasmic reticulum)

6014. KLMA 40539 GPI G6 M9 sec Cue1p Ubc6p Ubc7p Hrd1p Hrd3p Der1p complex
   KLMA_40539_GPI_G6_M9_misf_G4 -> KLMA_40539_GPI_G6_M9_misf_G5  (endoplasmic reticulum)

6015. KLMA 40539 GPI G6 M9 ERADM2 sec Cue1p Ubc6p Ubc7p Doa10p complex
   KLMA_40539_GPI_G6_M9_misf_G4 -> KLMA_40539_GPI_G6_M9_misf_G5  (endoplasmic reticulum)

6016. KLMA_40539_degradation_misfolding_c
   KLMA 40539 misfolding -> KLMA 40539 subunit  (cytoplasm)

6017. r_KLMA_40539_subunit_degradation
   661 ATP + 661 H2O + KLMA 40539 subunit -> 661 H+ + 661 ADP + 661 phosphate + 24 L-glycine + 37 L-serine + 28 L-glutamate + 13 L-glutamine + 28 L-aspartate + 28 L-alanine + 22 L-asparagine + 18 L-arginine + 33 L-threonine + 10 L-cysteine + 5 L-tryptophan + 11 L-methionine + 53 L-leucine + 33 L-valine + 36 L-isoleucine + 37 L-lysine + 23 L-proline + 10 L-histidine + 34 L-phenylalanine + 27 L-tyrosine  (cytoplasm)

6018. KLMA 40539 GPI G6 M9 cycle accumulation
   KLMA_40539_GPI_G6_M9_misf -> KLMA_40539_GPI_G6_M9_misf2  (endoplasmic reticulum)

6019. KLMA 40539 GPI G6 M8 GLNG Golgi N linked glycosylation I sec Och1p complex
   2 GDP-alpha-D-mannose[Golgi] + KLMA 40539 GPI G6 M8[Golgi] -> 2 GDP[Golgi] + KLMA 40539 GPI G6 M8 GNG G1[Golgi]  (Golgi)

6020. KLMA 40539 GPI G6 M8 GLNG Golgi N linked glycosylation II sec MPOLI complex
   2 GDP-alpha-D-mannose[Golgi] + KLMA 40539 GPI G6 M8 GNG G1[Golgi] -> 2 GDP[Golgi] + KLMA 40539 GPI G6 M8 GNG G2[Golgi]  (Golgi)

6021. KLMA 40539 GPI G6 M8 GLNG Golgi N linked glycosylation III sec MPoLII complex
   15.6 GDP-alpha-D-mannose[Golgi] + KLMA 40539 GPI G6 M8 GNG G2[Golgi] -> 15.6 GDP[Golgi] + KLMA 40539 GPI G6 M8 GNG G3[Golgi]  (Golgi)

6022. KLMA 40539 GPI G6 M8 GLNG Golgi N linked glycosylation II sec Mnn1p Mnn2p Mnn5p complex
   2 GDP-alpha-D-mannose[Golgi] + KLMA 40539 GPI G6 M8 GNG G3[Golgi] -> 2 GDP[Golgi] + KLMA 40539 GPI G6 M8 GNG G4[Golgi]  (Golgi)

6023. KLMA_40539_GPI_G6_M8_GNG_G4 Mature
   KLMA 40539 GPI G6 M8 GNG G4[Golgi] -> KLMA 40539 GPI G6 M8 GNG G4 mature[Golgi]  (Golgi)

6024. KLMA 40569 M9 ERAD2B
   KLMA_40569_M9_misf -> KLMA_40569_M9_misf_G1  (endoplasmic reticulum)

6025. KLMA 40569 M9 GPImisfoldII
   KLMA_40569_M9_misf_G3 -> KLMA_40569_M9_misf_G4  (endoplasmic reticulum)

6026. KLMA_40569_M9_Survaliancecplx formation of misfoled protein_Yos9p_Hrd3p_Hrd1p_Usa1p_Der1p
   KLMA_40569_M9_misf_G4 -> KLMA_40569_M9_misf_G5  (endoplasmic reticulum)

6027. KLMA_40569_degradation_misfolding_c
   KLMA 40569 misfolding -> KLMA 40569 subunit  (cytoplasm)

6028. r_KLMA_40569_subunit_degradation
   764 ATP + 764 H2O + KLMA 40569 subunit -> 764 H+ + 764 ADP + 764 phosphate + 23 L-glycine + 56 L-serine + 23 L-glutamate + 20 L-glutamine + 32 L-aspartate + 25 L-alanine + 27 L-asparagine + 18 L-arginine + 38 L-threonine + 10 L-cysteine + 6 L-tryptophan + 8 L-methionine + 75 L-leucine + 34 L-valine + 44 L-isoleucine + 41 L-lysine + 25 L-proline + 14 L-histidine + 37 L-phenylalanine + 33 L-tyrosine  (cytoplasm)

6029. KLMA 40569 M9 cycle accumulation
   KLMA_40569_M9_misf -> KLMA_40569_M9_misf2  (endoplasmic reticulum)

6030. KLMA 40569 M8 GLNG Golgi N linked glycosylation I sec Och1p complex
   3 GDP-alpha-D-mannose[Golgi] + KLMA 40569 M8[Golgi] -> 3 GDP[Golgi] + KLMA 40569 M8 GNG G1[Golgi]  (Golgi)

6031. KLMA 40569 M8 GLNG Golgi N linked glycosylation II sec MPOLI complex
   3 GDP-alpha-D-mannose[Golgi] + KLMA 40569 M8 GNG G1[Golgi] -> 3 GDP[Golgi] + KLMA 40569 M8 GNG G2[Golgi]  (Golgi)

6032. KLMA 40569 M8 GLNG Golgi N linked glycosylation III sec MPoLII complex
   23.4 GDP-alpha-D-mannose[Golgi] + KLMA 40569 M8 GNG G2[Golgi] -> 23.4 GDP[Golgi] + KLMA 40569 M8 GNG G3[Golgi]  (Golgi)

6033. KLMA 40569 M8 GLNG Golgi N linked glycosylation II sec Mnn1p Mnn2p Mnn5p complex
   3 GDP-alpha-D-mannose[Golgi] + KLMA 40569 M8 GNG G3[Golgi] -> 3 GDP[Golgi] + KLMA 40569 M8 GNG G4[Golgi]  (Golgi)

6034. KLMA_40569_M8_GNG_G4 Mature
   KLMA 40569 M8 GNG G4[Golgi] -> KLMA 40569 M8 GNG G4 mature[Golgi]  (Golgi)

6035. KLMA_40573_ERAD2B
   KLMA_40573_misf -> KLMA_40573_misf_G1  (endoplasmic reticulum)

6036. KLMA_40573_ER no real function3
   KLMA_40573_misf_G1 -> KLMA_40573_misf_G2  (endoplasmic reticulum)

6037. KLMA_40573_ER no real function4
   KLMA_40573_misf_G2 -> KLMA_40573_misf_G3  (endoplasmic reticulum)

6038. KLMA 40573 GPImisfoldII
   KLMA_40573_misf_G3 -> KLMA_40573_misf_G4  (endoplasmic reticulum)

6039. KLMA 40573 sec Cue1p Ubc6p Ubc7p Hrd1p Hrd3p Der1p complex
   KLMA_40573_misf_G4 -> KLMA_40573_misf_G5  (endoplasmic reticulum)

6040. KLMA_40573_ERADM2_sec_Cue1p_Ubc6p_Ubc7p_Doa10p_complex
   KLMA_40573_misf_G4 -> KLMA_40573_misf_G5  (endoplasmic reticulum)

6041. KLMA 40573 ERAD sec Dsk2p Rad23p Uba1p complex
   KLMA 40573 misf G6 -> KLMA 40573 misfolding  (cytoplasm)

6042. KLMA_40573_degradation_misfolding_c
   KLMA 40573 misfolding -> KLMA 40573 subunit  (cytoplasm)

6043. r_KLMA_40573_subunit_degradation
   1102 ATP + 1102 H2O + KLMA 40573 subunit -> 1102 H+ + 1102 ADP + 1102 phosphate + 40 L-glycine + 71 L-serine + 59 L-glutamate + 47 L-glutamine + 39 L-aspartate + 44 L-alanine + 45 L-asparagine + 50 L-arginine + 55 L-threonine + 13 L-cysteine + 8 L-tryptophan + 21 L-methionine + 96 L-leucine + 50 L-valine + 51 L-isoleucine + 37 L-lysine + 39 L-proline + 22 L-histidine + 35 L-phenylalanine + 27 L-tyrosine  (cytoplasm)

6044. KLMA_40573_cycle_accumulation
   KLMA_40573_misf -> KLMA_40573_misf2  (endoplasmic reticulum)

6045. KLMA_40573 Mature
   KLMA_40573[Golgi] -> KLMA 40573 mature[Golgi]  (Golgi)

6046. KLMA_40573_mature_GLER3_final demand
   KLMA_40573_mature -> KLMA_40573_folding  (endoplasmic reticulum)

6047. KLMA 40583 M9 ERAD2B
   KLMA_40583_M9_misf -> KLMA_40583_M9_misf_G1  (endoplasmic reticulum)

6048. KLMA 40583 M9 GPImisfoldII
   KLMA_40583_M9_misf_G3 -> KLMA_40583_M9_misf_G4  (endoplasmic reticulum)

6049. KLMA_40583_M9_Survaliancecplx formation of misfoled protein_Yos9p_Hrd3p_Hrd1p_Usa1p_Der1p
   KLMA_40583_M9_misf_G4 -> KLMA_40583_M9_misf_G5  (endoplasmic reticulum)

6050. KLMA_40583_degradation_misfolding_c
   KLMA 40583 misfolding -> KLMA 40583 subunit  (cytoplasm)

6051. r_KLMA_40583_subunit_degradation
   708 ATP + 708 H2O + KLMA 40583 subunit -> 708 H+ + 708 ADP + 708 phosphate + 41 L-glycine + 41 L-serine + 30 L-glutamate + 16 L-glutamine + 31 L-aspartate + 28 L-alanine + 30 L-asparagine + 15 L-arginine + 36 L-threonine + 9 L-cysteine + 3 L-tryptophan + 13 L-methionine + 54 L-leucine + 45 L-valine + 30 L-isoleucine + 47 L-lysine + 25 L-proline + 13 L-histidine + 16 L-phenylalanine + 23 L-tyrosine  (cytoplasm)

6052. KLMA 40583 M9 cycle accumulation
   KLMA_40583_M9_misf -> KLMA_40583_M9_misf2  (endoplasmic reticulum)

6053. KLMA 40583 M8 GLNG Golgi N linked glycosylation I sec Och1p complex
   6 GDP-alpha-D-mannose[Golgi] + KLMA 40583 M8[Golgi] -> 6 GDP[Golgi] + KLMA 40583 M8 GNG G1[Golgi]  (Golgi)

6054. KLMA 40583 M8 GLNG Golgi N linked glycosylation II sec MPOLI complex
   6 GDP-alpha-D-mannose[Golgi] + KLMA 40583 M8 GNG G1[Golgi] -> 6 GDP[Golgi] + KLMA 40583 M8 GNG G2[Golgi]  (Golgi)

6055. KLMA 40583 M8 GLNG Golgi N linked glycosylation III sec MPoLII complex
   46.8 GDP-alpha-D-mannose[Golgi] + KLMA 40583 M8 GNG G2[Golgi] -> 46.8 GDP[Golgi] + KLMA 40583 M8 GNG G3[Golgi]  (Golgi)

6056. KLMA 40583 M8 GLNG Golgi N linked glycosylation II sec Mnn1p Mnn2p Mnn5p complex
   6 GDP-alpha-D-mannose[Golgi] + KLMA 40583 M8 GNG G3[Golgi] -> 6 GDP[Golgi] + KLMA 40583 M8 GNG G4[Golgi]  (Golgi)

6057. KLMA_40583_M8_GNG_G4 Mature
   KLMA 40583 M8 GNG G4[Golgi] -> KLMA 40583 M8 GNG G4 mature[Golgi]  (Golgi)

6058. KLMA_40588 folding into n
   KLMA 40588 peptide -> KLMA 40588 folding  (nucleus)

6059. KLMA_40588 Misfolding
   KLMA 40588 folding -> KLMA 40588 misfolding  (nucleus)

6060. KLMA_40588 Misfolding
   KLMA 40588 misfolding -> KLMA 40588 subunit  (nucleus)

6061. KLMA 40592 M9 ERAD2B
   KLMA_40592_M9_misf -> KLMA_40592_M9_misf_G1  (endoplasmic reticulum)

6062. KLMA 40592 M9 GPImisfoldII
   KLMA_40592_M9_misf_G3 -> KLMA_40592_M9_misf_G4  (endoplasmic reticulum)

6063. KLMA 40592 M9 sec Cue1p Ubc6p Ubc7p Hrd1p Hrd3p Der1p complex
   KLMA_40592_M9_misf_G4 -> KLMA_40592_M9_misf_G5  (endoplasmic reticulum)

6064. KLMA 40592 M9 ERADM2 sec Cue1p Ubc6p Ubc7p Doa10p complex
   KLMA_40592_M9_misf_G4 -> KLMA_40592_M9_misf_G5  (endoplasmic reticulum)

6065. KLMA_40592_degradation_misfolding_c
   KLMA 40592 misfolding -> KLMA 40592 subunit  (cytoplasm)

6066. r_KLMA_40592_subunit_degradation
   405 ATP + 405 H2O + KLMA 40592 subunit -> 405 H+ + 405 ADP + 405 phosphate + 19 L-glycine + 23 L-serine + 17 L-glutamate + 13 L-glutamine + 14 L-aspartate + 13 L-alanine + 10 L-asparagine + 6 L-arginine + 11 L-threonine + 4 L-cysteine + 2 L-tryptophan + 9 L-methionine + 24 L-leucine + 29 L-valine + 26 L-isoleucine + 22 L-lysine + 14 L-proline + 7 L-histidine + 34 L-phenylalanine + 16 L-tyrosine  (cytoplasm)

6067. KLMA 40592 M9 cycle accumulation
   KLMA_40592_M9_misf -> KLMA_40592_M9_misf2  (endoplasmic reticulum)

6068. KLMA 40592 M8 GLNG Golgi N linked glycosylation I sec Och1p complex
   2 GDP-alpha-D-mannose[Golgi] + KLMA 40592 M8[Golgi] -> 2 GDP[Golgi] + KLMA 40592 M8 GNG G1[Golgi]  (Golgi)

6069. KLMA 40592 M8 GLNG Golgi N linked glycosylation II sec MPOLI complex
   2 GDP-alpha-D-mannose[Golgi] + KLMA 40592 M8 GNG G1[Golgi] -> 2 GDP[Golgi] + KLMA 40592 M8 GNG G2[Golgi]  (Golgi)

6070. KLMA 40592 M8 GLNG Golgi N linked glycosylation III sec MPoLII complex
   15.6 GDP-alpha-D-mannose[Golgi] + KLMA 40592 M8 GNG G2[Golgi] -> 15.6 GDP[Golgi] + KLMA 40592 M8 GNG G3[Golgi]  (Golgi)

6071. KLMA 40592 M8 GLNG Golgi N linked glycosylation II sec Mnn1p Mnn2p Mnn5p complex
   2 GDP-alpha-D-mannose[Golgi] + KLMA 40592 M8 GNG G3[Golgi] -> 2 GDP[Golgi] + KLMA 40592 M8 GNG G4[Golgi]  (Golgi)

6072. KLMA_40592_M8_GNG_G4 Mature
   KLMA 40592 M8 GNG G4[Golgi] -> KLMA 40592 M8 GNG G4 mature[Golgi]  (Golgi)

6073. KLMA_40624 folding into m
   KLMA 40624 peptide -> KLMA 40624 folding  (mitochondrion)

6074. KLMA_40624 Misfolding
   KLMA 40624 folding -> KLMA 40624 misfolding  (mitochondrion)

6075. KLMA_40624 Misfolding
   KLMA 40624 misfolding -> KLMA 40624 subunit  (mitochondrion)

6076. KLMA 40627 M9 ERAD2B
   KLMA_40627_M9_misf -> KLMA_40627_M9_misf_G1  (endoplasmic reticulum)

6077. KLMA 40627 M9 GPImisfoldII
   KLMA_40627_M9_misf_G3 -> KLMA_40627_M9_misf_G4  (endoplasmic reticulum)

6078. KLMA_40627_M9_Survaliancecplx formation of misfoled protein_Yos9p_Hrd3p_Hrd1p_Usa1p_Der1p
   KLMA_40627_M9_misf_G4 -> KLMA_40627_M9_misf_G5  (endoplasmic reticulum)

6079. KLMA_40627_degradation_misfolding_c
   KLMA 40627 misfolding -> KLMA 40627 subunit  (cytoplasm)

6080. r_KLMA_40627_subunit_degradation
   781 ATP + 781 H2O + KLMA 40627 subunit -> 781 H+ + 781 ADP + 781 phosphate + 33 L-glycine + 59 L-serine + 18 L-glutamate + 14 L-glutamine + 20 L-aspartate + 50 L-alanine + 19 L-asparagine + 22 L-arginine + 36 L-threonine + 11 L-cysteine + 14 L-tryptophan + 16 L-methionine + 66 L-leucine + 51 L-valine + 44 L-isoleucine + 26 L-lysine + 22 L-proline + 8 L-histidine + 44 L-phenylalanine + 29 L-tyrosine  (cytoplasm)

6081. KLMA 40627 M9 cycle accumulation
   KLMA_40627_M9_misf -> KLMA_40627_M9_misf2  (endoplasmic reticulum)

6082. KLMA 40627 M8 GLNG Golgi N linked glycosylation I sec Och1p complex
   3 GDP-alpha-D-mannose[Golgi] + KLMA 40627 M8[Golgi] -> 3 GDP[Golgi] + KLMA 40627 M8 GNG G1[Golgi]  (Golgi)

6083. KLMA 40627 M8 GLNG Golgi N linked glycosylation II sec MPOLI complex
   3 GDP-alpha-D-mannose[Golgi] + KLMA 40627 M8 GNG G1[Golgi] -> 3 GDP[Golgi] + KLMA 40627 M8 GNG G2[Golgi]  (Golgi)

6084. KLMA 40627 M8 GLNG Golgi N linked glycosylation III sec MPoLII complex
   23.4 GDP-alpha-D-mannose[Golgi] + KLMA 40627 M8 GNG G2[Golgi] -> 23.4 GDP[Golgi] + KLMA 40627 M8 GNG G3[Golgi]  (Golgi)

6085. KLMA 40627 M8 GLNG Golgi N linked glycosylation II sec Mnn1p Mnn2p Mnn5p complex
   3 GDP-alpha-D-mannose[Golgi] + KLMA 40627 M8 GNG G3[Golgi] -> 3 GDP[Golgi] + KLMA 40627 M8 GNG G4[Golgi]  (Golgi)

6086. KLMA_40627_M8_GNG_G4 Mature
   KLMA 40627 M8 GNG G4[Golgi] -> KLMA 40627 M8 GNG G4 mature[Golgi]  (Golgi)

6087. KLMA 50001 M9 ERAD2B
   KLMA_50001_M9_misf -> KLMA_50001_M9_misf_G1  (endoplasmic reticulum)

6088. KLMA 50001 M9 GPImisfoldII
   KLMA_50001_M9_misf_G3 -> KLMA_50001_M9_misf_G4  (endoplasmic reticulum)

6089. KLMA_50001_M9_Survaliancecplx formation of misfoled protein_Yos9p_Hrd3p_Hrd1p_Usa1p_Der1p
   KLMA_50001_M9_misf_G4 -> KLMA_50001_M9_misf_G5  (endoplasmic reticulum)

6090. KLMA_50001_degradation_misfolding_c
   KLMA 50001 misfolding -> KLMA 50001 subunit  (cytoplasm)

6091. r_KLMA_50001_subunit_degradation
   709 ATP + 709 H2O + KLMA 50001 subunit -> 709 H+ + 709 ADP + 709 phosphate + 48 L-glycine + 44 L-serine + 20 L-glutamate + 16 L-glutamine + 13 L-aspartate + 54 L-alanine + 18 L-asparagine + 13 L-arginine + 25 L-threonine + 10 L-cysteine + 4 L-tryptophan + 21 L-methionine + 57 L-leucine + 55 L-valine + 41 L-isoleucine + 27 L-lysine + 15 L-proline + 7 L-histidine + 38 L-phenylalanine + 21 L-tyrosine  (cytoplasm)

6092. KLMA 50001 M9 cycle accumulation
   KLMA_50001_M9_misf -> KLMA_50001_M9_misf2  (endoplasmic reticulum)

6093. KLMA 50001 M8 GLNG Golgi N linked glycosylation I sec Och1p complex
   3 GDP-alpha-D-mannose[Golgi] + KLMA 50001 M8[Golgi] -> 3 GDP[Golgi] + KLMA 50001 M8 GNG G1[Golgi]  (Golgi)

6094. KLMA 50001 M8 GLNG Golgi N linked glycosylation II sec MPOLI complex
   3 GDP-alpha-D-mannose[Golgi] + KLMA 50001 M8 GNG G1[Golgi] -> 3 GDP[Golgi] + KLMA 50001 M8 GNG G2[Golgi]  (Golgi)

6095. KLMA 50001 M8 GLNG Golgi N linked glycosylation III sec MPoLII complex
   23.4 GDP-alpha-D-mannose[Golgi] + KLMA 50001 M8 GNG G2[Golgi] -> 23.4 GDP[Golgi] + KLMA 50001 M8 GNG G3[Golgi]  (Golgi)

6096. KLMA 50001 M8 GLNG Golgi N linked glycosylation II sec Mnn1p Mnn2p Mnn5p complex
   3 GDP-alpha-D-mannose[Golgi] + KLMA 50001 M8 GNG G3[Golgi] -> 3 GDP[Golgi] + KLMA 50001 M8 GNG G4[Golgi]  (Golgi)

6097. KLMA_50001_M8_GNG_G4 Mature
   KLMA 50001 M8 GNG G4[Golgi] -> KLMA 50001 M8 GNG G4 mature[Golgi]  (Golgi)

6098. KLMA_50012 folding into m
   KLMA 50012 peptide -> KLMA 50012 folding  (mitochondrion)

6099. KLMA_50012 Misfolding
   KLMA 50012 folding -> KLMA 50012 misfolding  (mitochondrion)

6100. KLMA_50012 Misfolding
   KLMA 50012 misfolding -> KLMA 50012 subunit  (mitochondrion)

6101. KLMA 50020 M9 ERAD2B
   KLMA_50020_M9_misf -> KLMA_50020_M9_misf_G1  (endoplasmic reticulum)

6102. KLMA 50020 M9 GPImisfoldII
   KLMA_50020_M9_misf_G3 -> KLMA_50020_M9_misf_G4  (endoplasmic reticulum)

6103. KLMA_50020_M9_Survaliancecplx formation of misfoled protein_Yos9p_Hrd3p_Hrd1p_Usa1p_Der1p
   KLMA_50020_M9_misf_G4 -> KLMA_50020_M9_misf_G5  (endoplasmic reticulum)

6104. KLMA_50020_degradation_misfolding_c
   KLMA 50020 misfolding -> KLMA 50020 subunit  (cytoplasm)